glycine cleavage in an organism or community that the file does not name
Subsystem of GCF_000203855.3_ASM20385v3_genomic (zimmmermann-kogadeeva-group/GEMsembler), a genome-scale metabolic model of an organism or community that the file does not name. It holds 7 reactions and 4 genes.

- Pyruvate + NAD + CoA => CO2 + NADH + Acetyl-CoA in the cytosol. pyruvate:NAD+ 2-oxidoreductase (CoA-acetylating) (EC 1.8.1.4, 1.6.4.3), encoded by (NC_004567.2_1948063_1946960 and NC_004567.2_1946955_1945981) or NC_004567.2_1944617_1943208 or NC_004567.2_1945920_1944631.
- NAD + Glycine + Tetrahydrofolate => CO2 + NADH + NH3 + 5-10-Methylenetetrahydrofolate in the cytosol. glycine synthase (EC 1.8.1.4, 1.6.4.3), encoded by NC_004567.2_1944617_1943208.
- NAD + Dihydrolipoamide <=> H+ + NADH + Lipoamide in the cytosol. Dihydrolipoamide:NAD+ oxidoreductase (EC 1.8.1.4, 1.6.4.3), encoded by NC_004567.2_1944617_1943208.
- H+ + NAD + CoA + 2-Oxoadipate => CO2 + NADH + Glutaryl-CoA in the cytosol. 2-oxoadipate dehydrogenase complex (EC 1.8.1.4, 1.6.4.3), encoded by NC_004567.2_1944617_1943208 or NC_004567.2_1945920_1944631.
- NAD + Dihydrolipolprotein <=> H+ + NADH + Lipoylprotein in the cytosol. dihydrolipoylprotein:NAD+ oxidoreductase (EC 1.8.1.4, 1.6.4.3), encoded by NC_004567.2_1944617_1943208.
- NAD + CoA + 2-Oxoglutarate => CO2 + NADH + Succinyl-CoA in the cytosol. 2-Oxoglutarate dehydrogenase complex (EC 1.8.1.4, 1.6.4.3), encoded by NC_004567.2_1944617_1943208 or NC_004567.2_1945920_1944631.
- NAD + Dihydrolipoamide-E <=> H+ + NADH + Enzyme N6-(lipoyl)lysine in the cytosol. enzyme N6-(dihydrolipoyl)lysine:NAD+ oxidoreductase (EC 1.8.1.4, 1.6.4.3), encoded by NC_004567.2_1944617_1943208.